One subsystem of KBase model GCF_001274875.1, a genome-scale metabolic model of Spiroplasma kunkelii CR2-3x: 17 reactions and 2 genes.
The model file names no subsystems; reactions are grouped by the subsystem or pathway that their identifiers have in BiGG, VMH, KEGG or MetaCyc, so a group may be only a fragment of its pathway.

1. ATP:cob(I)yrinic acid-a,c-diamide Cobeta-adenosyltransferase, EC 2.5.1.17
   ATP + H+ + Cob(I)yrinate diamide <=> Triphosphate + Adenosyl cobyrinate diamide  (cytosol)
   Genes: SKUN_RS00185
   KEGG R05220

2. ATP:cobinamide Cobeta-adenosyltransferase, EC 2.5.1.17
   ATP + H+ + Cobinamide <=> Triphosphate + Adenosyl cobinamide  (cytosol)
   Genes: SKUN_RS00185
   KEGG R07268

3. Adenosyl cobinamide kinase, EC 2.7.1.156
   ATP + Adenosyl cobinamide => ADP + H+ + Adenosyl cobinamide phosphate  (cytosol)
   KEGG R05221

4. Adenosyl cobinamide phosphate guanyltransferase, EC 2.7.7.62
   GTP + Adenosyl cobinamide phosphate => PPi + H+ + Adenosylcobinamide-GDP  (cytosol)
   KEGG R05222

5. Adenosylcobalamin 5'-phosphate synthase, EC 2.7.8.26
   alpha-Ribazole + Adenosylcobinamide-GDP => H+ + GMP + Calomide  (cytosol)
   KEGG R05223

6. L-Glutamate:tRNA(Glu) ligase (AMP-forming), EC 6.1.1.17, 6.1.1.24
   ATP + L-Glutamate + tRNA-Glu => PPi + AMP + H+ + L-Glutamyl-tRNA-Glu  (cytosol)
   Genes: SKUN_RS00835
   KEGG R05578

7. Nicotinate-nucleotide:dimethylbenzimidazole phospho-D-ribosyltransferase, EC 2.4.2.21
   Nicotinate ribonucleotide + Dimethylbenzimidazole => H+ + Niacin + alpha-Ribazole 5'-phosphate  (cytosol)
   KEGG R04148

8. alpha-ribazole 5-phosphate phosphatase, EC 3.1.3.73
   H2O + alpha-Ribazole 5'-phosphate => Phosphate + alpha-Ribazole  (cytosol)
   KEGG R04594

9. 5-aminolevulinate hydro-lyase (adding 5-aminolevulinate and cyclizing; porphobilinogen-forming), EC 4.2.1.24
   2 5-Aminolevulinate => 2 H2O + H+ + Porphobilinogen  (cytosol)
   KEGG R00036

10. porphobilinogen:(4-[2-carboxyethyl]-3-[carboxymethyl]pyrrol-2-yl)methyltransferase (hydrolysing), EC 2.5.1.61, 4.3.1.8
   H2O + 4 Porphobilinogen => 4 NH3 + Hydroxymethylbilane  (cytosol)
   KEGG R00084

11. Hydroxymethylbilane hydro-lyase(cyclizing), EC 4.2.1.75
   Hydroxymethylbilane => H2O + UroporphyrinogenIII  (cytosol)
   KEGG R03165

12. Uroporphyrinogen-III carboxy-lyase, EC 4.1.1.37
   4 H+ + UroporphyrinogenIII => 4 CO2 + CoproporphyrinogenIII  (cytosol)
   KEGG R03197

13. S-Adenosyl-L-methionine:uroporphyrin-III C-methyltransferase, EC 2.1.1.107
   2 S-Adenosyl-L-methionine + UroporphyrinogenIII => 2 S-Adenosyl-homocysteine + H+ + Precorrin 2  (cytosol)
   KEGG R03194

14. S-Adenosyl-L-methionine:uroporphyrin-III C-methyltransferase, EC 1.3.1.76
   NAD + Precorrin 2 => NADH + 2 H+ + Sirohydrochlorin  (cytosol)
   KEGG R03947

15. S-Adenosyl-L-methionine:uroporphyrin-III C-methyltransferase, EC 4.99.1.4
   Sirohydrochlorin + Fe2+ => 2 H+ + Siroheme  (cytosol)
   KEGG R02864

16. Fe(II):oxygen oxidoreductase, EC 1.16.3.1
   2 H2O + 4 fe3 => O2 + 4 H+ + 4 Fe2+  (cytosol)
   KEGG R00078

17. protoheme ferro-lyase (protoporphyrin-forming), EC 4.99.1.1
   Protoporphyrin + Fe2+ => Heme + 2 H+  (cytosol)
   KEGG R00310

Genes: SKUN_RS00185, SKUN_RS00835

Subsystem: Porphyrin and chlorophyll metabolism